Galactose metabolism - Staphylococcus aureus subsp. aureus FDAARGOS_5
KEGG pathway sauf00052
Organism: Staphylococcus aureus subsp. aureus FDAARGOS_5 (Prokaryotes > Bacteria > Bacilli > Staphylococcus)
Genes are placed on KEGG's reference pathway by orthology. The organism may not use every step.
Class: Metabolism > Carbohydrate metabolism

[Galactose degradation, Leloir pathway, galactose => alpha-D-glucose-1P (module M00632, partly present)]
(1) D-Galactose <=> alpha-D-Galactose (R10619, EC 5.1.3.3). Catalysed by aldose 1-epimerase: X998_2323.
(2) alpha-D-Galactose => alpha-D-Galactose 1-phosphate. Reaction R01092. No gene is listed for this step.
(3) alpha-D-Galactose 1-phosphate + UDP-glucose <=> UDP-alpha-D-galactose + D-Glucose 1-phosphate. Reaction R00955. No gene is listed for this step.
(4) UDP-alpha-D-galactose <=> UDP-glucose. UDP-glucose <=> UDP-alpha-D-galactose (R00291, EC 5.1.3.2). Catalysed by UDP-glucose 4-epimerase: X998_0108.

[Further reactions]
* D-Tagatose 6-phosphate <=> D-Tagatose 1,6-bisphosphate. D-Tagatose 6-phosphate + ATP <=> D-Tagatose 1,6-bisphosphate + ADP (R03236, EC 2.7.1.11, 2.7.1.144). Catalysed by 6-phosphofructokinase 1: pfkA (X998_1714); tagatose 6-phosphate kinase: lacC (X998_2181).
* D-Tagatose 1,6-bisphosphate <=> Glycerone phosphate + D-Glyceraldehyde 3-phosphate (R01069, EC 4.1.2.40). Catalysed by tagatose 1,6-diphosphate aldolase: lacD (X998_2180).
* D-Tagatose 6-phosphate <=> D-Tagatose 1,6-bisphosphate. CTP + D-Tagatose 6-phosphate <=> CDP + D-Tagatose 1,6-bisphosphate (R03237, EC 2.7.1.11). Catalysed by 6-phosphofructokinase 1: pfkA.
* D-Tagatose 6-phosphate <=> D-Tagatose 1,6-bisphosphate. UTP + D-Tagatose 6-phosphate <=> UDP + D-Tagatose 1,6-bisphosphate (R03238, EC 2.7.1.11). Catalysed by 6-phosphofructokinase 1: pfkA.
* D-Tagatose 6-phosphate <=> D-Tagatose 1,6-bisphosphate. ITP + D-Tagatose 6-phosphate <=> IDP + D-Tagatose 1,6-bisphosphate (R03239, EC 2.7.1.11). Catalysed by 6-phosphofructokinase 1: pfkA.
* Galactitol => Galactitol 1-phosphate. Galactitol + Protein N(pi)-phospho-L-histidine <=> Galactitol 1-phosphate + Protein histidine (R05570, EC 2.7.1.200). Catalysed by galactitol PTS system EIIA component: X998_0221; galactitol PTS system EIIB component: X998_0222; galactitol PTS system EIIC component: X998_0223.
* alpha-D-Glucose <=> alpha-D-Glucose 6-phosphate. ATP + alpha-D-Glucose <=> ADP + alpha-D-Glucose 6-phosphate (R01786, EC 2.7.1.2). Catalysed by glucokinase: X998_1573.
* Lactose => Lactose 6'-phosphate. Protein N(pi)-phospho-L-histidine + Lactose <=> Protein histidine + Lactose 6'-phosphate (R04393, EC 2.7.1.207). Catalysed by lactose PTS system EIIA component: X998_2179; lactose PTS system EIICB component: X998_2178.
* Lactose 6'-phosphate => D-Galactose 6-phosphate. Lactose 6'-phosphate + H2O <=> beta-D-Glucose + D-Galactose 6-phosphate (R03256, EC 3.2.1.85). Catalysed by 6-phospho-beta-galactosidase: lacG (X998_2177).
* D-Galactose 6-phosphate <=> D-Tagatose 6-phosphate (R03240, EC 5.3.1.26). Catalysed by galactose-6-phosphate isomerase: lacB (X998_2182), lacA (X998_2183).
* Sucrose => D-Glucose + D-Fructose. Sucrose + H2O <=> D-Fructose + D-Glucose (R00801, EC 3.2.1.20, 3.2.1.26). Catalysed by alpha-glucosidase: X998_1519; beta-fructofuranosidase: X998_2016.
* Raffinose => Melibiose. Raffinose + H2O <=> Melibiose + D-Fructose (R02410, EC 3.2.1.26). Catalysed by beta-fructofuranosidase: X998_2016.
* Stachyose => D-Gal alpha 1->6D-Gal alpha 1->6D-Glucose. Stachyose + H2O <=> D-Gal alpha 1->6D-Gal alpha 1->6D-Glucose + D-Fructose (R03635, EC 3.2.1.26). Catalysed by beta-fructofuranosidase: X998_2016.
* D-Glucose 1-phosphate <=> UDP-glucose. UTP + D-Glucose 1-phosphate <=> Diphosphate + UDP-glucose (R00289, EC 2.7.7.9). Catalysed by UTP--glucose-1-phosphate uridylyltransferase: galU (X998_2479).
* D-Glucose 1-phosphate <=> alpha-D-Glucose 6-phosphate (R00959, EC 5.4.2.2). Catalysed by phosphoglucomutase: X998_2473.
